479437.5 (emmamglass/PATHGENN): Thiamine metabolism
Organism: Eggerthella lenta DSM 2243
9 reactions and 13 genes.
The model file names no subsystems; reactions are grouped by the subsystem or pathway that their identifiers have in BiGG, VMH, KEGG or MetaCyc, so a group may be only a fragment of its pathway.
Gene identifiers with a prefix, such as lros:LROSL1_1279, appear to be sequence matches in KEGG and can belong to other species.

- 4-Methyl-5--2-hydroxyethyl-thiazole + ATP <-> 4-Methyl-5--2-phosphoethyl-thiazole + ADP + H+ in the cytosol. Hydroxyethylthiazole Kinase (EC 2.7.1.50), encoded by lros:LROSL1_1279 or ele:Elen_2063.
- 4-Amino-2-methyl-5-diphosphomethylpyrimidine + H+ + 4-Methyl-5--2-phosphoethyl-thiazole <-> PPi + Thiamine phosphate in the cytosol. Tmp-Ppase (EC 2.5.1.3), encoded by pbk:Back11_63430 or ele:Elen_1745 or ele:Elen_2062.
- Thiamine phosphate + H2O -> Thiamin + Phosphate + H+ in the cytosol. Rxnqt-4191.D (EC 3.1.3.-, 3.1.3.100, 3.1.3.2), encoded by ele:Elen_1207 or ele:Elen_3056 or elm:ELI_3934 or psuu:Psuf_007680.
- ATP + Thiamin <-> AMP + TPP + H+ in the cytosol. Thiamine Pyrophosphokinase (EC 2.7.6.2), encoded by ele:Elen_2073.
- H2O + TPP <-> Phosphate + H+ + Thiamine phosphate in the cytosol. Thiamin Diphosphate Phosphohydrolase (EC 3.6.1.15), encoded by ele:Elen_1207 or ele:Elen_3056 or elm:ELI_3934 or psuu:Psuf_007680.
- ATP + Thiamine phosphate -> ADP + TPP in the cytosol. ATP:thiamin-phosphate phosphotransferase (EC 2.7.4.16), encoded by pchi:PC41400_04875.
- Pyruvate + H+ + Glyceraldehyde3-phosphate -> CO2 + 1-deoxy-D-xylulose5-phosphate in the cytosol. 1-Deoxy-D-Xylulose-5-Phosphate Synthase (EC 2.2.1.7), encoded by ele:Elen_2537.
- Toxopyrimidine + ATP <-> ADP + H+ + 4-Amino-5-phosphomethyl-2-methylpyrimidine in the cytosol. Hydroxymethylpyrimidine Kinase (Phosphorylating) (EC 2.7.1.49), encoded by ele:Elen_2061.
- 4-Amino-5-phosphomethyl-2-methylpyrimidine + ATP <-> ADP + 4-Amino-2-methyl-5-diphosphomethylpyrimidine in the cytosol. Hydroxymethylpyrimidine Phosphokinase (EC 2.7.4.7), encoded by ele:Elen_2061.

Genes: ele:Elen_1207, ele:Elen_3056, elm:ELI_3934, psuu:Psuf_007680, lros:LROSL1_1279, ele:Elen_2063, pchi:PC41400_04875, pbk:Back11_63430, ele:Elen_1745, ele:Elen_2062, ele:Elen_2537, ele:Elen_2073, ele:Elen_2061